A KEGG organism pathway
Organism: Mycobacterium haemophilum (Prokaryotes > Bacteria > Actinomycetota > Mycobacterium)
Derived from the reference map by orthology, which does not show that the pathway is active here.

Reaction sequence 1:
(1) Pyruvate => (S)-2-Acetolactate. (S)-2-Acetolactate + CO2 <=> 2 Pyruvate (R00226, EC 2.2.1.6). Catalysed by acetolactate synthase I/II/III large subunit: B586_04745, B586_15700, B586_18540, B586_19915; acetolactate synthase I/III small subunit: B586_15695.
(2) (S)-2-Acetolactate <=> 3-Hydroxy-3-methyl-2-oxobutanoic acid (R05071, EC 1.1.1.86). Catalysed by ketol-acid reductoisomerase: B586_15690.
(3) 3-Hydroxy-3-methyl-2-oxobutanoic acid => (R)-2,3-Dihydroxy-3-methylbutanoate. (R)-2,3-Dihydroxy-3-methylbutanoate + NADP+ <=> 3-Hydroxy-3-methyl-2-oxobutanoic acid + NADPH + H+ (R04440, EC 1.1.1.86). Catalysed by ketol-acid reductoisomerase: B586_15690.
  Alternative to steps 2-3: (S)-2-Acetolactate => (R)-2,3-Dihydroxy-3-methylbutanoate. (R)-2,3-Dihydroxy-3-methylbutanoate + NADP+ <=> (S)-2-Acetolactate + NADPH + H+ (R04439, EC 1.1.1.86). Catalysed by ketol-acid reductoisomerase: B586_15690.
(4) (R)-2,3-Dihydroxy-3-methylbutanoate => 3-Methyl-2-oxobutanoic acid. (R)-2,3-Dihydroxy-3-methylbutanoate <=> 3-Methyl-2-oxobutanoic acid + H2O (R04441, EC 4.2.1.9). Catalysed by dihydroxy-acid dehydratase: B586_01390.
(5) 3-Methyl-2-oxobutanoic acid <=> L-Valine. L-Valine + 2-Oxoglutarate <=> 3-Methyl-2-oxobutanoic acid + L-Glutamate (R01214, EC 2.6.1.42). Catalysed by branched-chain amino acid aminotransferase: B586_10120.
(6) New starting compound: 2-Oxobutanoate => (S)-2-Aceto-2-hydroxybutanoate. Pyruvate + 2-Oxobutanoate <=> (S)-2-Aceto-2-hydroxybutanoate + CO2 (R08648, EC 2.2.1.6). Catalysed by acetolactate synthase I/II/III large subunit: B586_04745, B586_15700, B586_18540, B586_19915; acetolactate synthase I/III small subunit: B586_15695.
(7) (S)-2-Aceto-2-hydroxybutanoate <=> (R)-3-Hydroxy-3-methyl-2-oxopentanoate (R05069, EC 1.1.1.86). Catalysed by ketol-acid reductoisomerase: B586_15690.
(8) (R)-3-Hydroxy-3-methyl-2-oxopentanoate => (R)-2,3-Dihydroxy-3-methylpentanoate. (R)-2,3-Dihydroxy-3-methylpentanoate + NADP+ <=> (R)-3-Hydroxy-3-methyl-2-oxopentanoate + NADPH + H+ (R05068, EC 1.1.1.86). Catalysed by ketol-acid reductoisomerase: B586_15690.
(9) (R)-2,3-Dihydroxy-3-methylpentanoate => (S)-3-Methyl-2-oxopentanoic acid. (R)-2,3-Dihydroxy-3-methylpentanoate <=> (S)-3-Methyl-2-oxopentanoic acid + H2O (R05070, EC 4.2.1.9). Catalysed by dihydroxy-acid dehydratase: B586_01390.
(10) (S)-3-Methyl-2-oxopentanoic acid <=> L-Isoleucine. L-Isoleucine + 2-Oxoglutarate <=> (S)-3-Methyl-2-oxopentanoic acid + L-Glutamate (R02199, EC 2.6.1.42). Catalysed by branched-chain amino acid aminotransferase: B586_10120.

Reaction sequence 2:
(1) L-Aspartate => 4-Phospho-L-aspartate. ATP + L-Aspartate <=> ADP + 4-Phospho-L-aspartate (R00480, EC 2.7.2.4). Catalysed by aspartate kinase: B586_03705.
(2) 4-Phospho-L-aspartate => L-Aspartate 4-semialdehyde. L-Aspartate 4-semialdehyde + Orthophosphate + NADP+ <=> 4-Phospho-L-aspartate + NADPH + H+ (R02291, EC 1.2.1.11). Catalysed by aspartate-semialdehyde dehydrogenase: B586_03710.
(3) L-Aspartate 4-semialdehyde => (2S,4S)-4-Hydroxy-2,3,4,5-tetrahydrodipicolinate. L-Aspartate 4-semialdehyde + Pyruvate <=> (2S,4S)-4-Hydroxy-2,3,4,5-tetrahydrodipicolinate + H2O (R10147, EC 4.3.3.7). Catalysed by 4-hydroxy-tetrahydrodipicolinate synthase: B586_14795.
(4) (2S,4S)-4-Hydroxy-2,3,4,5-tetrahydrodipicolinate => 2,3,4,5-Tetrahydrodipicolinate. 2,3,4,5-Tetrahydrodipicolinate + NAD+ + H2O <=> (2S,4S)-4-Hydroxy-2,3,4,5-tetrahydrodipicolinate + NADH + H+ (R04198, EC 1.17.1.8). Catalysed by 4-hydroxy-tetrahydrodipicolinate reductase: B586_14900. Alternatively: 2,3,4,5-Tetrahydrodipicolinate + NADP+ + H2O <=> (2S,4S)-4-Hydroxy-2,3,4,5-tetrahydrodipicolinate + NADPH + H+ (R04199, EC 1.17.1.8). Catalysed by 4-hydroxy-tetrahydrodipicolinate reductase: B586_14900.
(5) 2,3,4,5-Tetrahydrodipicolinate => N-Succinyl-2-L-amino-6-oxoheptanedioate. Succinyl-CoA + 2,3,4,5-Tetrahydrodipicolinate + H2O <=> CoA + N-Succinyl-2-L-amino-6-oxoheptanedioate (R04365, EC 2.3.1.117). Catalysed by 2,3,4,5-tetrahydropyridine-2,6-dicarboxylate N-succinyltransferase: B586_07630.
(6) N-Succinyl-2-L-amino-6-oxoheptanedioate => N-Succinyl-LL-2,6-diaminoheptanedioate. N-Succinyl-LL-2,6-diaminoheptanedioate + 2-Oxoglutarate <=> N-Succinyl-2-L-amino-6-oxoheptanedioate + L-Glutamate (R04475, EC 2.6.1.17). Catalysed by acetylornithine/N-succinyldiaminopimelate aminotransferase: B586_12495; N-succinyldiaminopimelate aminotransferase: B586_05750.
(7) N-Succinyl-LL-2,6-diaminoheptanedioate => LL-2,6-Diaminoheptanedioate. N-Succinyl-LL-2,6-diaminoheptanedioate + H2O <=> Succinate + LL-2,6-Diaminoheptanedioate (R02734, EC 3.5.1.18). Catalysed by succinyl-diaminopimelate desuccinylase: B586_07635.
(8) LL-2,6-Diaminoheptanedioate <=> meso-2,6-Diaminoheptanedioate (R02735, EC 5.1.1.7). Catalysed by diaminopimelate epimerase: B586_14670.
(9) meso-2,6-Diaminoheptanedioate => L-Lysine. meso-2,6-Diaminoheptanedioate <=> L-Lysine + CO2 (R00451, EC 4.1.1.20). Catalysed by diaminopimelate decarboxylase: B586_06740, B586_08085, B586_14810.

Reaction sequence 3 (genes listed for only part of it):
(1) L-Aspartate => 4-Phospho-L-aspartate. Reaction R00480 (B586_03705), as in step 1 of reaction sequence 2.
(2) 4-Phospho-L-aspartate => L-Aspartate 4-semialdehyde. Reaction R02291 (B586_03710), as in step 2 of reaction sequence 2.
(3) L-Aspartate 4-semialdehyde => L-Homoserine. L-Homoserine + NAD+ <=> L-Aspartate 4-semialdehyde + NADH + H+ (R01773, EC 1.1.1.3). Catalysed by homoserine dehydrogenase: B586_08090. Alternatively: L-Homoserine + NADP+ <=> L-Aspartate 4-semialdehyde + NADPH + H+ (R01775, EC 1.1.1.3). Catalysed by homoserine dehydrogenase: B586_08090.
(4) L-Homoserine => O-Succinyl-L-homoserine. Succinyl-CoA + L-Homoserine <=> CoA + O-Succinyl-L-homoserine (R01777, EC 2.3.1.46). Catalysed by homoserine O-acetyltransferase/O-succinyltransferase: B586_17975.
(5) O-Succinyl-L-homoserine => L-Cystathionine. O-Succinyl-L-homoserine + L-Cysteine <=> L-Cystathionine + Succinate (R03260, EC 2.5.1.48). Catalysed by cystathionine gamma-synthase: B586_06990.
(6) From the product of step 3: L-Homoserine => O-Phospho-L-homoserine. ATP + L-Homoserine <=> ADP + O-Phospho-L-homoserine (R01771, EC 2.7.1.39). Catalysed by homoserine kinase: B586_08100.
(7) O-Phospho-L-homoserine => L-Cystathionine. Reaction R13363. No gene is listed for this step.
(8) L-Cystathionine => L-Homocysteine. L-Cystathionine + H2O <=> L-Homocysteine + Ammonia + Pyruvate (R01286, EC 4.4.1.13). Catalysed by cysteine-S-conjugate beta-lyase: B586_07895, B586_09740.
(9) L-Homocysteine => L-Methionine. 5-Methyltetrahydrofolate + L-Homocysteine <=> Tetrahydrofolate + L-Methionine (R00946, EC 2.1.1.13). Catalysed by 5-methyltetrahydrofolate--homocysteine methyltransferase: B586_10570. Alternatively: 5-Methyltetrahydropteroyltri-L-glutamate + L-Homocysteine <=> Tetrahydropteroyltri-L-glutamate + L-Methionine (R04405, EC 2.1.1.14). Catalysed by 5-methyltetrahydropteroyltriglutamate--homocysteine methyltransferase: B586_07235.

Reaction sequence 4:
(1) 5-Phospho-alpha-D-ribose 1-diphosphate => 1-(5-Phospho-D-ribosyl)-ATP. 1-(5-Phospho-D-ribosyl)-ATP + Diphosphate <=> ATP + 5-Phospho-alpha-D-ribose 1-diphosphate (R01071, EC 2.4.2.17). Catalysed by ATP phosphoribosyltransferase: B586_10585.
(2) 1-(5-Phospho-D-ribosyl)-ATP => Phosphoribosyl-AMP. 1-(5-Phospho-D-ribosyl)-ATP + H2O <=> Phosphoribosyl-AMP + Diphosphate (R04035, EC 3.6.1.31). Catalysed by phosphoribosyl-ATP pyrophosphohydrolase: hisE (B586_10580).
(3) Phosphoribosyl-AMP => 5-(5-Phospho-D-ribosylaminoformimino)-1-(5-phosphoribosyl)-imidazole-4-carboxamide. Phosphoribosyl-AMP + H2O <=> 5-(5-Phospho-D-ribosylaminoformimino)-1-(5-phosphoribosyl)-imidazole-4-carboxamide (R04037, EC 3.5.4.19). Catalysed by phosphoribosyl-AMP cyclohydrolase: B586_12760.
(4) 5-(5-Phospho-D-ribosylaminoformimino)-1-(5-phosphoribosyl)-imidazole-4-carboxamide <=> N-(5'-Phospho-D-1'-ribulosylformimino)-5-amino-1-(5''-phospho-D-ribosyl)-4-imidazolecarboxamide (R04640, EC 5.3.1.16). Catalysed by phosphoribosyl isomerase A: B586_12775.
(5) N-(5'-Phospho-D-1'-ribulosylformimino)-5-amino-1-(5''-phospho-D-ribosyl)-4-imidazolecarboxamide => D-erythro-1-(Imidazol-4-yl)glycerol 3-phosphate. N-(5'-Phospho-D-1'-ribulosylformimino)-5-amino-1-(5''-phospho-D-ribosyl)-4-imidazolecarboxamide + L-Glutamine <=> D-erythro-1-(Imidazol-4-yl)glycerol 3-phosphate + 1-(5'-Phosphoribosyl)-5-amino-4-imidazolecarboxamide + L-Glutamate (R04558, EC 4.3.2.10). Catalysed by imidazole glycerol-phosphate synthase subunit HisF: B586_12765; imidazole glycerol-phosphate synthase subunit HisH: B586_12780.
(6) D-erythro-1-(Imidazol-4-yl)glycerol 3-phosphate => 3-(Imidazol-4-yl)-2-oxopropyl phosphate. D-erythro-1-(Imidazol-4-yl)glycerol 3-phosphate <=> 3-(Imidazol-4-yl)-2-oxopropyl phosphate + H2O (R03457, EC 4.2.1.19). Catalysed by imidazoleglycerol-phosphate dehydratase: B586_12785.
(7) 3-(Imidazol-4-yl)-2-oxopropyl phosphate => L-Histidinol phosphate. L-Histidinol phosphate + 2-Oxoglutarate <=> 3-(Imidazol-4-yl)-2-oxopropyl phosphate + L-Glutamate (R03243, EC 2.6.1.9). Catalysed by histidinol-phosphate aminotransferase: B586_03185, B586_09985, B586_12790, B586_15285, B586_18525.
(8) L-Histidinol phosphate => L-Histidinol. L-Histidinol phosphate + H2O <=> L-Histidinol + Orthophosphate (R03013, EC 3.1.3.15). Catalysed by histidinol-phosphatase: B586_16310.
(9) L-Histidinol => L-Histidinal. L-Histidinol + NAD+ <=> L-Histidinal + NADH + H+ (R03012, EC 1.1.1.23). Catalysed by histidinol dehydrogenase: B586_12795.
(10) L-Histidinal => L-Histidine. L-Histidinal + H2O + NAD+ <=> L-Histidine + NADH + H+ (R01163, EC 1.1.1.23). Catalysed by histidinol dehydrogenase: B586_12795.

Reaction sequence 5:
(1) Glycerone phosphate <=> D-Glyceraldehyde 3-phosphate. D-Glyceraldehyde 3-phosphate <=> Glycerone phosphate (R01015, EC 5.3.1.1). Catalysed by triosephosphate isomerase (TIM): B586_13370.
(2) D-Glyceraldehyde 3-phosphate <=> 3-Phospho-D-glyceroyl phosphate. D-Glyceraldehyde 3-phosphate + Orthophosphate + NAD+ <=> 3-Phospho-D-glyceroyl phosphate + NADH + H+ (R01061, EC 1.2.1.12). Catalysed by glyceraldehyde 3-phosphate dehydrogenase (phosphorylating): B586_13380.
(3) 3-Phospho-D-glyceroyl phosphate <=> 3-Phospho-D-glycerate. ATP + 3-Phospho-D-glycerate <=> ADP + 3-Phospho-D-glyceroyl phosphate (R01512, EC 2.7.2.3). Catalysed by phosphoglycerate kinase: pgk (B586_13375).
(4) 3-Phospho-D-glycerate <=> 2-Phospho-D-glycerate. 2-Phospho-D-glycerate <=> 3-Phospho-D-glycerate (R01518, EC 5.4.2.11). Catalysed by 2,3-bisphosphoglycerate-dependent phosphoglycerate mutase: gpmA (B586_19580).
(5) 2-Phospho-D-glycerate <=> Phosphoenolpyruvate. 2-Phospho-D-glycerate <=> Phosphoenolpyruvate + H2O (R00658, EC 4.2.1.11). Catalysed by enolase 1/2/3: B586_06760.
(6) Phosphoenolpyruvate => Pyruvate. ATP + Pyruvate <=> ADP + Phosphoenolpyruvate (R00200, EC 2.7.1.40). Catalysed by pyruvate kinase: B586_12705.

Reaction sequence 6:
(1) L-Glutamate => N-Acetyl-L-glutamate. Acetyl-CoA + L-Glutamate <=> CoA + N-Acetyl-L-glutamate (R00259, EC 2.3.1.1). Catalysed by amino-acid N-acetyltransferase: B586_14765; glutamate N-acetyltransferase / amino-acid N-acetyltransferase: B586_12505; N-acetylglutamate synthase: B586_00195.
(2) N-Acetyl-L-glutamate => N-Acetyl-L-glutamate 5-phosphate. ATP + N-Acetyl-L-glutamate <=> ADP + N-Acetyl-L-glutamate 5-phosphate (R02649, EC 2.7.2.8). Catalysed by acetylglutamate kinase: B586_12500.
(3) N-Acetyl-L-glutamate 5-phosphate => N-Acetyl-L-glutamate 5-semialdehyde. N-Acetyl-L-glutamate 5-semialdehyde + Orthophosphate + NADP+ <=> N-Acetyl-L-glutamate 5-phosphate + NADPH + H+ (R03443, EC 1.2.1.38). Catalysed by N-acetyl-gamma-glutamyl-phosphate reductase: B586_12510.
(4) N-Acetyl-L-glutamate 5-semialdehyde => N-Acetylornithine. N-Acetylornithine + 2-Oxoglutarate <=> N-Acetyl-L-glutamate 5-semialdehyde + L-Glutamate (R02283, EC 2.6.1.11). Catalysed by acetylornithine/N-succinyldiaminopimelate aminotransferase: B586_12495.
(5) N-Acetylornithine => L-Ornithine. N-Acetylornithine + L-Glutamate <=> L-Ornithine + N-Acetyl-L-glutamate (R02282, EC 2.3.1.35). Catalysed by glutamate N-acetyltransferase / amino-acid N-acetyltransferase: B586_12505.

Reaction sequence 7:
(1) D-Fructose 6-phosphate + D-Glyceraldehyde 3-phosphate <=> D-Erythrose 4-phosphate + D-Xylulose 5-phosphate (R01067, EC 2.2.1.1). Catalysed by transketolase: B586_13325.
(2) D-Erythrose 4-phosphate + D-Fructose 6-phosphate <=> Sedoheptulose 7-phosphate + D-Glyceraldehyde 3-phosphate. Sedoheptulose 7-phosphate + D-Glyceraldehyde 3-phosphate <=> D-Erythrose 4-phosphate + D-Fructose 6-phosphate (R08575, EC 2.2.1.2). Catalysed by transaldolase: B586_13330.
(3) Sedoheptulose 7-phosphate + D-Glyceraldehyde 3-phosphate <=> D-Ribose 5-phosphate + D-Xylulose 5-phosphate (R01641, EC 2.2.1.1). Catalysed by transketolase: B586_13325.
(4) D-Xylulose 5-phosphate <=> D-Ribulose 5-phosphate. D-Ribulose 5-phosphate <=> D-Xylulose 5-phosphate (R01529, EC 5.1.3.1). Catalysed by ribulose-phosphate 3-epimerase: B586_13485.
(5) D-Ribulose 5-phosphate <=> D-Ribose 5-phosphate. D-Ribose 5-phosphate <=> D-Ribulose 5-phosphate (R01056, EC 5.3.1.6). Catalysed by ribose 5-phosphate isomerase B: B586_08800.

Reaction sequence 8:
(1) 3-Phospho-D-glycerate <=> 3-Phosphonooxypyruvate. 3-Phospho-D-glycerate + NAD+ <=> 3-Phosphonooxypyruvate + NADH + H+ (R01513, EC 1.1.1.95). Catalysed by D-3-phosphoglycerate dehydrogenase / 2-oxoglutarate reductase: B586_15675, B586_18585.
(2) 3-Phosphonooxypyruvate <=> O-Phospho-L-serine. O-Phospho-L-serine + 2-Oxoglutarate <=> 3-Phosphonooxypyruvate + L-Glutamate (R04173, EC 2.6.1.52). Catalysed by phosphoserine aminotransferase: B586_05930.
(3) O-Phospho-L-serine => L-Serine. O-Phospho-L-serine + H2O <=> L-Serine + Orthophosphate (R00582, EC 3.1.3.3). Catalysed by phosphoserine phosphatase: B586_15870.

Reaction sequence 9:
(1) Oxaloacetate + Acetyl-CoA => Citrate. Citrate + CoA <=> Acetyl-CoA + H2O + Oxaloacetate (R00351, EC 2.3.3.1). Catalysed by citrate synthase: B586_05950, B586_05960.
(2) Citrate => Isocitrate. Citrate <=> cis-Aconitate + H2O (R01325, EC 4.2.1.3). Catalysed by aconitate hydratase: acnA (B586_13210). Then: Isocitrate <=> cis-Aconitate + H2O (R01900, EC 4.2.1.3). Catalysed by aconitate hydratase: acnA. Alternatively: Citrate <=> Isocitrate (R01324, EC 4.2.1.3). Catalysed by aconitate hydratase: acnA.
(3) Isocitrate => 2-Oxoglutarate. Isocitrate + NADP+ <=> Oxalosuccinate + NADPH + H+ (R01899, EC 1.1.1.42). Catalysed by isocitrate dehydrogenase: B586_02045, B586_17965. Then: Oxalosuccinate <=> 2-Oxoglutarate + CO2 (R00268, EC 1.1.1.42). Catalysed by isocitrate dehydrogenase: B586_02045, B586_17965. Alternatively: Isocitrate + NADP+ <=> 2-Oxoglutarate + CO2 + NADPH + H+ (R00267, EC 1.1.1.42). Catalysed by isocitrate dehydrogenase: B586_02045, B586_17965.

Reaction sequence 10:
(1) L-Glutamate => L-Glutamyl 5-phosphate. ATP + L-Glutamate <=> ADP + L-Glutamyl 5-phosphate (R00239, EC 2.7.2.11). Catalysed by glutamate 5-kinase: B586_08925.
(2) L-Glutamyl 5-phosphate => L-Glutamate 5-semialdehyde. L-Glutamate 5-semialdehyde + Orthophosphate + NADP+ <=> L-Glutamyl 5-phosphate + NADPH + H+ (R03313, EC 1.2.1.41). Catalysed by glutamate-5-semialdehyde dehydrogenase: proA (B586_08970).
(3) L-Glutamate 5-semialdehyde => (S)-1-Pyrroline-5-carboxylate. L-Glutamate 5-semialdehyde <=> (S)-1-Pyrroline-5-carboxylate + H2O (R03314). Non-enzymatic.
(4) (S)-1-Pyrroline-5-carboxylate => L-Proline. L-Proline + NADP+ <=> (S)-1-Pyrroline-5-carboxylate + NADPH + H+ (R01251, EC 1.5.1.2). Catalysed by pyrroline-5-carboxylate reductase: B586_19520.

Reaction sequence 11:
(1) Carbamoyl phosphate + L-Ornithine => L-Citrulline. Carbamoyl phosphate + L-Ornithine <=> Orthophosphate + L-Citrulline (R01398, EC 2.1.3.3). Catalysed by ornithine carbamoyltransferase: B586_12490.
(2) L-Citrulline + L-Aspartate => N-(L-Arginino)succinate. ATP + L-Citrulline + L-Aspartate <=> AMP + Diphosphate + N-(L-Arginino)succinate (R01954, EC 6.3.4.5). Catalysed by argininosuccinate synthase: B586_12480.
(3) N-(L-Arginino)succinate => L-Arginine + Fumarate. N-(L-Arginino)succinate <=> Fumarate + L-Arginine (R01086, EC 4.3.2.1). Catalysed by argininosuccinate lyase: B586_12475.

Reaction sequence 12:
(1) L-Serine => O-Acetyl-L-serine. L-Serine + Acetyl-CoA <=> O-Acetyl-L-serine + CoA (R00586, EC 2.3.1.30). Catalysed by serine O-acetyltransferase: B586_09390.
(2) O-Acetyl-L-serine + Hydrogen sulfide => L-Cysteine. O-Acetyl-L-serine + Hydrogen sulfide <=> L-Cysteine + Acetate (R00897, EC 2.5.1.47). Catalysed by cysteine synthase: B586_03930, B586_09395.

Reaction sequence 13 (genes listed for only part of it):
(1) Phosphoenolpyruvate + D-Erythrose 4-phosphate => 2-Dehydro-3-deoxy-D-arabino-heptonate 7-phosphate. Phosphoenolpyruvate + D-Erythrose 4-phosphate + H2O <=> 2-Dehydro-3-deoxy-D-arabino-heptonate 7-phosphate + Orthophosphate (R01826, EC 2.5.1.54). Catalysed by 3-deoxy-7-phosphoheptulonate synthase: B586_10275.
(2) 2-Dehydro-3-deoxy-D-arabino-heptonate 7-phosphate => 3-Dehydroquinate. 2-Dehydro-3-deoxy-D-arabino-heptonate 7-phosphate <=> 3-Dehydroquinate + Orthophosphate (R03083, EC 4.2.3.4). Catalysed by 3-dehydroquinate synthase: B586_13720.
(3) 3-Dehydroquinate => 3-Dehydroshikimate. 3-Dehydroquinate <=> 3-Dehydroshikimate + H2O (R03084, EC 4.2.1.10). Catalysed by 3-dehydroquinate dehydratase II: B586_13715.
(4) 3-Dehydroshikimate => Shikimate. Reaction R02413. No gene is listed for this step.
(5) Shikimate => Shikimate 3-phosphate. ATP + Shikimate <=> ADP + Shikimate 3-phosphate (R02412, EC 2.7.1.71). Catalysed by shikimate kinase: B586_13725.
(6) Shikimate 3-phosphate => 5-O-(1-Carboxyvinyl)-3-phosphoshikimate. Phosphoenolpyruvate + Shikimate 3-phosphate <=> Orthophosphate + 5-O-(1-Carboxyvinyl)-3-phosphoshikimate (R03460, EC 2.5.1.19). Catalysed by 3-phosphoshikimate 1-carboxyvinyltransferase: B586_17325.
(7) 5-O-(1-Carboxyvinyl)-3-phosphoshikimate => Chorismate. 5-O-(1-Carboxyvinyl)-3-phosphoshikimate <=> Chorismate + Orthophosphate (R01714, EC 4.2.3.5). Catalysed by chorismate synthase: B586_13730.

Reaction sequence 14:
(1) Chorismate => Anthranilate. Chorismate + Ammonia <=> Anthranilate + Pyruvate + H2O (R00985, EC 4.1.3.27). Catalysed by anthranilate synthase component I: B586_12745. Alternatively: Chorismate + L-Glutamine <=> Anthranilate + Pyruvate + L-Glutamate (R00986, EC 4.1.3.27). Catalysed by anthranilate synthase component I: B586_12745.
(2) Anthranilate => N-(5-Phospho-D-ribosyl)anthranilate. N-(5-Phospho-D-ribosyl)anthranilate + Diphosphate <=> Anthranilate + 5-Phospho-alpha-D-ribose 1-diphosphate (R01073, EC 2.4.2.18). Catalysed by anthranilate phosphoribosyltransferase: B586_10205.
(3) N-(5-Phospho-D-ribosyl)anthranilate <=> 1-(2-Carboxyphenylamino)-1-deoxy-D-ribulose 5-phosphate (R03509, EC 5.3.1.24). Catalysed by phosphoribosyl isomerase A: B586_12775.
(4) 1-(2-Carboxyphenylamino)-1-deoxy-D-ribulose 5-phosphate => Indoleglycerol phosphate. 1-(2-Carboxyphenylamino)-1-deoxy-D-ribulose 5-phosphate <=> Indoleglycerol phosphate + CO2 + H2O (R03508, EC 4.1.1.48). Catalysed by indole-3-glycerol phosphate synthase: B586_12735, B586_16300.
(5) Indoleglycerol phosphate => L-Tryptophan. L-Serine + Indoleglycerol phosphate <=> L-Tryptophan + D-Glyceraldehyde 3-phosphate + H2O (R02722, EC 4.2.1.20). Catalysed by tryptophan synthase alpha chain: B586_12725; tryptophan synthase beta chain: B586_12730.

Reaction sequence 15:
(1) Chorismate <=> Prephenate (R01715, EC 5.4.99.5). Catalysed by chorismate mutase: B586_06250, B586_11530.
(2) Prephenate => Phenylpyruvate. Prephenate <=> Phenylpyruvate + H2O + CO2 (R01373, EC 4.2.1.51, 4.2.1.91). Catalysed by cyclohexadienyl dehydratase: B586_04145; prephenate dehydratase: B586_02920.
(3) Phenylpyruvate => L-Phenylalanine. L-Phenylalanine + 2-Oxoglutarate <=> Phenylpyruvate + L-Glutamate (R00694, EC 2.6.1.9). Catalysed by histidinol-phosphate aminotransferase: B586_03185, B586_09985, B586_12790, B586_15285, B586_18525.

Reaction sequence 16:
(1) Chorismate => Prephenate. Reaction R01715 (B586_06250, B586_11530), as in step 1 of reaction sequence 15.
(2) Prephenate => 3-(4-Hydroxyphenyl)pyruvate. Prephenate + NAD+ <=> 3-(4-Hydroxyphenyl)pyruvate + CO2 + NADH + H+ (R01728, EC 1.3.1.12). Catalysed by prephenate dehydrogenase: B586_03410.
(3) 3-(4-Hydroxyphenyl)pyruvate => L-Tyrosine. L-Tyrosine + 2-Oxoglutarate <=> 3-(4-Hydroxyphenyl)pyruvate + L-Glutamate (R00734, EC 2.6.1.9). Catalysed by histidinol-phosphate aminotransferase: B586_03185, B586_09985, B586_12790, B586_15285, B586_18525.

Reaction sequence 17 (genes listed for only part of it):
(1) Pyruvate => (R)-2-Methylmalate. Reaction R07399. No gene is listed for this step.
(2) (R)-2-Methylmalate => 2-Methylmaleate. (R)-2-Methylmalate <=> 2-Methylmaleate + H2O (R03896, EC 4.2.1.35). Catalysed by 3-isopropylmalate/(R)-2-methylmalate dehydratase large subunit: B586_15630; 3-isopropylmalate/(R)-2-methylmalate dehydratase small subunit: B586_15625.
(3) 2-Methylmaleate => D-erythro-3-Methylmalate. 2-Methylmaleate + H2O <=> D-erythro-3-Methylmalate (R03898, EC 4.2.1.35). Catalysed by 3-isopropylmalate/(R)-2-methylmalate dehydratase large subunit: B586_15630; 3-isopropylmalate/(R)-2-methylmalate dehydratase small subunit: B586_15625.
(4) D-erythro-3-Methylmalate => 2-Oxobutanoate. 2-Oxobutanoate + CO2 + NADH + H+ <=> D-erythro-3-Methylmalate + NAD+ (R00994, EC 1.1.1.85). Catalysed by 3-isopropylmalate dehydrogenase: B586_15670.

Reaction sequence 18 (genes listed for only part of it):
(1) L-Methionine => S-Adenosyl-L-methionine. Orthophosphate + Diphosphate + S-Adenosyl-L-methionine <=> ATP + L-Methionine + H2O (R00177, EC 2.5.1.6). Catalysed by S-adenosylmethionine synthetase: B586_13535.
(2) S-Adenosyl-L-methionine => S-Adenosyl-L-homocysteine. Reaction R10404. No gene is listed for this step.
(3) S-Adenosyl-L-homocysteine => S-Ribosyl-L-homocysteine. S-Adenosyl-L-homocysteine + H2O <=> S-Ribosyl-L-homocysteine + Adenine (R00194, EC 3.2.2.9). Catalysed by adenosylhomocysteine nucleosidase: B586_17250.
(4) S-Ribosyl-L-homocysteine => L-Homocysteine. S-Ribosyl-L-homocysteine <=> (S)-4,5-Dihydroxypentane-2,3-dione + L-Homocysteine (R01291, EC 4.4.1.21). Catalysed by S-ribosylhomocysteine lyase: B586_06430.
(5) L-Homocysteine => L-Cystathionine. Reaction R10305. No gene is listed for this step.
(6) L-Cystathionine => L-Cysteine. Reaction R01001. No gene is listed for this step.

Reaction sequence 19 (genes listed for only part of it):
(1) D-Ribulose 5-phosphate + Formaldehyde <=> D-arabino-Hex-3-ulose 6-phosphate. Reaction R05338. No gene is listed for this step.
(2) D-arabino-Hex-3-ulose 6-phosphate <=> D-Fructose 6-phosphate. Reaction R05339. No gene is listed for this step.
(3) D-Fructose 6-phosphate <=> D-Fructose 1,6-bisphosphate. ATP + D-Fructose 6-phosphate <=> ADP + D-Fructose 1,6-bisphosphate (R00756, EC 2.7.1.11). Catalysed by 6-phosphofructokinase 2: B586_16680; ATP-dependent phosphofructokinase / diphosphate-dependent phosphofructokinase: B586_15730.
(4) D-Fructose 1,6-bisphosphate <=> D-Glyceraldehyde 3-phosphate. D-Fructose 1,6-bisphosphate <=> Glycerone phosphate + D-Glyceraldehyde 3-phosphate (R01068, EC 4.1.2.13). Catalysed by fructose-bisphosphate aldolase, class II: B586_00440.

Further reactions:
  L-Threonine => 2-Oxobutanoate. L-Threonine <=> 2-Oxobutanoate + Ammonia (R00996, EC 4.3.1.19). Catalysed by threonine dehydratase: B586_12895.
  O-Phospho-L-homoserine => L-Threonine. O-Phospho-L-homoserine + H2O <=> L-Threonine + Orthophosphate (R01466, EC 4.2.3.1). Catalysed by threonine synthase: B586_08095.
  L-Arogenate => L-Phenylalanine. L-Arogenate <=> L-Phenylalanine + H2O + CO2 (R00691, EC 4.2.1.51, 4.2.1.91). Catalysed by cyclohexadienyl dehydratase: B586_04145; prephenate dehydratase: B586_02920.
  L-Serine + L-Homocysteine => L-Cystathionine. L-Serine + L-Homocysteine <=> L-Cystathionine + H2O (R01290, EC 4.2.1.22). Catalysed by cystathionine beta-synthase: B586_06980.
  D-Ribose 5-phosphate => 5-Phospho-alpha-D-ribose 1-diphosphate. ATP + D-Ribose 5-phosphate <=> AMP + 5-Phospho-alpha-D-ribose 1-diphosphate (R01049, EC 2.7.6.1). Catalysed by ribose-phosphate pyrophosphokinase: B586_06710.
  Pyruvate => Oxaloacetate. ATP + Pyruvate + HCO3- <=> ADP + Orthophosphate + Oxaloacetate (R00344, EC 6.4.1.1). Catalysed by pyruvate carboxylase: B586_15530.
  3-Methyl-2-oxobutanoic acid => alpha-Isopropylmalate. alpha-Isopropylmalate + CoA <=> Acetyl-CoA + 3-Methyl-2-oxobutanoic acid + H2O (R01213, EC 2.3.3.13). Catalysed by 2-isopropylmalate synthase: B586_03700.
  alpha-Isopropylmalate => (2R,3S)-3-Isopropylmalate. (2R,3S)-3-Isopropylmalate <=> alpha-Isopropylmalate (R10170, EC 4.2.1.33). Catalysed by 3-isopropylmalate/(R)-2-methylmalate dehydratase large subunit: B586_15630; 3-isopropylmalate/(R)-2-methylmalate dehydratase small subunit: B586_15625.
  (2R,3S)-3-Isopropylmalate => 4-Methyl-2-oxopentanoate. (2R,3S)-3-Isopropylmalate + NAD+ <=> 4-Methyl-2-oxopentanoate + CO2 + NADH + H+ (R10052, EC 1.1.1.85). Catalysed by 3-isopropylmalate dehydrogenase: B586_15670.
  L-Aspartate => L-Asparagine. ATP + L-Aspartate + L-Glutamine + H2O <=> AMP + Diphosphate + L-Asparagine + L-Glutamate (R00578, EC 6.3.5.4). Catalysed by asparagine synthase (glutamine-hydrolysing): B586_10160.
  L-Glutamate => L-Glutamine. ATP + L-Glutamate + Ammonia <=> ADP + Orthophosphate + L-Glutamine (R00253, EC 6.3.1.2). Catalysed by glutamine synthetase: B586_10060, B586_10070, B586_11570.
  L-Glutamine => L-Glutamate. 2 L-Glutamate + NADP+ <=> L-Glutamine + 2-Oxoglutarate + NADPH + H+ (R00114, EC 1.4.1.13). Catalysed by glutamate synthase (NADPH) large chain: B586_02825; glutamate synthase (NADPH) small chain: gltD (B586_02830).
  Glycine <=> L-Serine. 5,10-Methylenetetrahydrofolate + Glycine + H2O <=> Tetrahydrofolate + L-Serine (R00945, EC 2.1.2.1). Catalysed by glycine hydroxymethyltransferase: B586_07045.
  L-Serine => Pyruvate. L-Serine <=> Pyruvate + Ammonia (R00220, EC 4.3.1.17, 4.3.1.19). Catalysed by L-serine dehydratase: B586_16100; threonine dehydratase: B586_12895.
  2-Oxoglutarate <=> L-Glutamate. L-Alanine + 2-Oxoglutarate <=> Pyruvate + L-Glutamate (R00258, EC 2.6.1.2). Catalysed by alanine-synthesizing transaminase: B586_00640.
  (S)-1-Pyrroline-5-carboxylate => L-Proline. L-Proline + NAD+ <=> (S)-1-Pyrroline-5-carboxylate + NADH + H+ (R01248, EC 1.5.1.2). Catalysed by pyrroline-5-carboxylate reductase: B586_19520.
  O-Phospho-L-serine => L-Cysteine. O-Phospho-L-serine + Hydrogen sulfide <=> L-Cysteine + Orthophosphate (R07274, EC 2.5.1.47). Catalysed by cysteine synthase: B586_03930, B586_09395.
  L-Histidinol => L-Histidine. L-Histidinol + 2 NAD+ + H2O <=> L-Histidine + 2 NADH + 2 H+ (R01158, EC 1.1.1.23). Catalysed by histidinol dehydrogenase: B586_12795.
  L-Leucine <=> 4-Methyl-2-oxopentanoate. L-Leucine + 2-Oxoglutarate <=> 4-Methyl-2-oxopentanoate + L-Glutamate (R01090, EC 2.6.1.42). Catalysed by branched-chain amino acid aminotransferase: B586_10120.

The pathway described above: Biosynthesis of amino acids - Mycobacterium haemophilum
KEGG pathway mhad01230
Class: Pathway map

This map presents a modular architecture of the biosynthesis pathways of twenty amino acids, which may be viewed as consisting of the core part and its extensions. The core part is the KEGG module for conversion of three-carbon compounds from glyceraldehyde-3P to pyruvate, together with the pathways around serine and glycine. This KEGG module is the most conserved one in the KEGG MODULE database and is found in almost all the completely sequenced genomes. The extensions are the pathways containing the reaction modules RM001, RM033, RM032, and RM002 for biosynthesis of branched-chain amino acids (left) and basic amino acids (bottom), and the pathways for biosynthesis of histidine and aromatic amino acids (top right). It is interesting to note that the so-called essential amino acids that cannot be synthesized in human and other organisms generally appear in these extensions. Furthermore, the bottom extension of basic amino acids appears to be most divergent containing multiple pathways for lysine biosynthesis and multiple gene sets for arginine biosynthesis.

Modules complete in this genome:
  Valine/isoleucine biosynthesis, pyruvate => valine / 2-oxobutanoate => isoleucine (M00019)
  Serine biosynthesis, glycerate-3P => serine (M00020)
  Cysteine biosynthesis, serine => cysteine (M00021)
  Histidine biosynthesis, PRPP => histidine (M00026)
  Ornithine biosynthesis, glutamate => ornithine (M00028)
  Citrate cycle, first carbon oxidation, oxaloacetate => 2-oxoglutarate (M00010)
  Glycolysis, core module involving three-carbon compounds (M00002)
  PRPP biosynthesis, ribose-5P => PRPP (M00005)
  Pentose phosphate pathway, non-oxidative phase, fructose-6P => ribose-5P (M00007)
  Proline biosynthesis, glutamate => proline (M00015)
  Lysine biosynthesis, succinyl-DAP pathway, aspartate => lysine (M00016)
  Methionine biosynthesis, aspartate => homoserine => methionine (M00017)
  Threonine biosynthesis, aspartate => homoserine => threonine (M00018)
  Isoleucine biosynthesis, threonine => 2-oxobutanoate => isoleucine (M00570)
  Leucine biosynthesis, 2-oxoisovalerate => 2-oxoisocaproate (M00432)
  Arginine biosynthesis, ornithine => arginine (M00844)
